Pathway: Cysteine and methionine metabolism - Serratia sp. B1
KEGG pathway serb00270
Organism: Serratia sp. B1 (Prokaryotes > Bacteria > Enterobacteria > Serratia)
The steps and any description are KEGG's general ones. This genome's genes are matched to them by orthology.
Only part of this genome's gene assignments is listed here.
Class: Metabolism > Amino acid metabolism

Methionine salvage pathway (module M00034, complete in this genome)
1. L-Methionine => S-Adenosyl-L-methionine. Orthophosphate + Diphosphate + S-Adenosyl-L-methionine <=> ATP + L-Methionine + H2O (R00177, EC 2.5.1.6). Catalysed by S-adenosylmethionine synthetase: metK (QEP77_01885).
2. S-Adenosyl-L-methionine => S-Adenosylmethioninamine. S-Adenosyl-L-methionine + H+ <=> S-Adenosylmethioninamine + CO2 (R00178, EC 4.1.1.50). Catalysed by S-adenosylmethionine decarboxylase: speD (QEP77_01750).
3. S-Adenosylmethioninamine => 5'-Methylthioadenosine. S-Adenosylmethioninamine + Putrescine <=> 5'-Methylthioadenosine + Spermidine (R01920, EC 2.5.1.16). Catalysed by spermidine synthase: speE (QEP77_01755).
4. 5'-Methylthioadenosine => 5-Methylthio-D-ribose. 5'-Methylthioadenosine + H2O <=> Adenine + 5-Methylthio-D-ribose (R01401, EC 3.2.2.9). Catalysed by adenosylhomocysteine nucleosidase: mtnN (QEP77_19275).
5. 5-Methylthio-D-ribose => S-Methyl-5-thio-D-ribose 1-phosphate. Reaction R04143.
  Alternative to steps 4-5: 5'-Methylthioadenosine => S-Methyl-5-thio-D-ribose 1-phosphate. 5'-Methylthioadenosine + Orthophosphate <=> Adenine + S-Methyl-5-thio-D-ribose 1-phosphate (R01402, EC 2.4.2.28). Catalysed by purine-nucleoside/S-methyl-5'-thioadenosine phosphorylase / adenosine deaminase: yfiH (QEP77_18830).
6. S-Methyl-5-thio-D-ribose 1-phosphate <=> S-Methyl-5-thio-D-ribulose 1-phosphate (R04420, EC 5.3.1.23). Catalysed by methylthioribose-1-phosphate isomerase: mtnA (QEP77_18645).
7. S-Methyl-5-thio-D-ribulose 1-phosphate => 2,3-Diketo-5-methylthiopentyl-1-phosphate. Reaction R07392.
8. 2,3-Diketo-5-methylthiopentyl-1-phosphate => 2-Hydroxy-3-keto-5-methylthiopentenyl-1-phosphate. Reaction R07393.
9. 2-Hydroxy-3-keto-5-methylthiopentenyl-1-phosphate => 1,2-Dihydroxy-5-(methylthio)pent-1-en-3-one. Reaction R07394.
  Alternative to steps 8-9: 2,3-Diketo-5-methylthiopentyl-1-phosphate => 1,2-Dihydroxy-5-(methylthio)pent-1-en-3-one. 2,3-Diketo-5-methylthiopentyl-1-phosphate + H2O <=> 1,2-Dihydroxy-5-(methylthio)pent-1-en-3-one + Orthophosphate (R07395, EC 3.1.3.77). Catalysed by enolase-phosphatase E1: mtnC (QEP77_18655).
10. 1,2-Dihydroxy-5-(methylthio)pent-1-en-3-one => 4-Methylthio-2-oxobutanoic acid. Reaction R07364.
11. 4-Methylthio-2-oxobutanoic acid => L-Methionine. Reaction R07396 or R12507.

Cysteine biosynthesis, homocysteine + serine => cysteine (module M00338, complete in this genome)
1. L-Serine + L-Homocysteine => L-Cystathionine. L-Serine + L-Homocysteine <=> L-Cystathionine + H2O (R01290, EC 4.2.1.22). Catalysed by cystathionine beta-synthase: QEP77_14355.
2. L-Cystathionine <=> L-Cysteine. L-Cystathionine + H2O <=> L-Cysteine + Ammonia + 2-Oxobutanoate (R01001, EC 4.4.1.1). Catalysed by cystathionine gamma-lyase: QEP77_14360.

Methionine biosynthesis, aspartate => homoserine => methionine (module M00017, partly present)
1. L-Aspartate => 4-Phospho-L-aspartate. ATP + L-Aspartate <=> ADP + 4-Phospho-L-aspartate (R00480, EC 2.7.2.4). Catalysed by aspartate kinase: lysC (QEP77_25200); bifunctional aspartokinase / homoserine dehydrogenase 1: thrA (QEP77_19770).
2. 4-Phospho-L-aspartate => L-Aspartate 4-semialdehyde. Reaction R02291.
3. L-Aspartate 4-semialdehyde <=> L-Homoserine. L-Homoserine + NAD+ <=> L-Aspartate 4-semialdehyde + NADH + H+ (R01773, EC 1.1.1.3). Catalysed by bifunctional aspartokinase / homoserine dehydrogenase 1: thrA. Alternatively: L-Homoserine + NADP+ <=> L-Aspartate 4-semialdehyde + NADPH + H+ (R01775, EC 1.1.1.3). Catalysed by bifunctional aspartokinase / homoserine dehydrogenase 1: thrA.
4. L-Homoserine <=> O-Succinyl-L-homoserine. Succinyl-CoA + L-Homoserine <=> CoA + O-Succinyl-L-homoserine (R01777, EC 2.3.1.46). Catalysed by homoserine O-succinyltransferase/O-acetyltransferase: metA (QEP77_25100).
5. O-Succinyl-L-homoserine => L-Cystathionine. Reaction R03260.
6. From the product of step 3: L-Homoserine => O-Phospho-L-homoserine. ATP + L-Homoserine <=> ADP + O-Phospho-L-homoserine (R01771, EC 2.7.1.39). Catalysed by homoserine kinase: thrB (QEP77_19765).
7. O-Phospho-L-homoserine => L-Cystathionine. Reaction R13363.
8. L-Cystathionine => L-Homocysteine. L-Cystathionine + H2O <=> L-Homocysteine + Ammonia + Pyruvate (R01286, EC 4.4.1.13). Catalysed by cysteine-S-conjugate beta-lyase: metC (QEP77_01430); cysteine-S-conjugate beta-lyase: QEP77_08600.
9. L-Homocysteine => L-Methionine. 5-Methyltetrahydrofolate + L-Homocysteine <=> Tetrahydrofolate + L-Methionine (R00946, EC 2.1.1.13). Catalysed by 5-methyltetrahydrofolate--homocysteine methyltransferase: metH (QEP77_25145).

Further reactions
  S-Adenosyl-L-homocysteine => S-Ribosyl-L-homocysteine. S-Adenosyl-L-homocysteine + H2O <=> S-Ribosyl-L-homocysteine + Adenine (R00194, EC 3.2.2.9). Catalysed by adenosylhomocysteine nucleosidase: mtnN.
  L-Homocysteine => L-Methionine. S-Methyl-L-methionine + L-Homocysteine <=> 2 L-Methionine (R11063, EC 2.1.1.10). Catalysed by homocysteine S-methyltransferase: mmuM (QEP77_04485).
  L-Homoserine => O-Acetyl-L-homoserine. Acetyl-CoA + L-Homoserine <=> CoA + O-Acetyl-L-homoserine (R01776, EC 2.3.1.31). Catalysed by homoserine O-succinyltransferase/O-acetyltransferase: metA.
  2-Oxobutanoate <=> (S)-2-Aminobutanoate. (S)-2-Aminobutanoate + 2-Oxoglutarate <=> 2-Oxobutanoate + L-Glutamate (R10991, EC 2.6.1.42). Catalysed by branched-chain amino acid aminotransferase: QEP77_23870.
  (S)-2-Aminobutanoate => gamma-L-Glutamyl-L-2-aminobutyrate. ATP + L-Glutamate + (S)-2-Aminobutanoate <=> ADP + Orthophosphate + gamma-L-Glutamyl-L-2-aminobutyrate (R10993, EC 6.3.2.2). Catalysed by glutamate---cysteine ligase: gshA (QEP77_18930).
  L-Cysteine <=> Pyruvate. L-Cysteine + H2O <=> Hydrogen sulfide + Pyruvate + Ammonia (R00782, EC 4.4.1.1, 4.4.1.13). Catalysed by cystathionine gamma-lyase: QEP77_14360; cysteine-S-conjugate beta-lyase: metC; cysteine-S-conjugate beta-lyase: QEP77_08600.
  L-Cystine => Thiocysteine. L-Cystine + H2O <=> Pyruvate + Ammonia + Thiocysteine (R02408, EC 4.4.1.1, 4.4.1.13). Catalysed by cystathionine gamma-lyase: QEP77_14360; cysteine-S-conjugate beta-lyase: metC; cysteine-S-conjugate beta-lyase: QEP77_08600.
  L-Serine => Dehydroalanine. L-Serine <=> Dehydroalanine + H2O (R00590, EC 4.3.1.17). Catalysed by L-serine dehydratase: sdaA (QEP77_08485).
  O-Phospho-L-serine <=> 3-Phosphonooxypyruvate. O-Phospho-L-serine + 2-Oxoglutarate <=> 3-Phosphonooxypyruvate + L-Glutamate (R04173, EC 2.6.1.52). Catalysed by phosphoserine aminotransferase: serC (QEP77_13925).
  O-Acetyl-L-serine => S-Sulfo-L-cysteine. O-Acetyl-L-serine + Thiosulfate <=> S-Sulfo-L-cysteine + Acetate (R03132, EC 2.5.1.144). Catalysed by S-sulfo-L-cysteine synthase (O-acetyl-L-serine-dependent): cysM (QEP77_04580).

Modules complete in this genome
  Methionine salvage pathway (M00034)
  Cysteine biosynthesis, homocysteine + serine => cysteine (M00338)
